Alanine, aspartate and glutamate metabolism in Propionibacterium acnes HL096PA1
Subsystem of Path2Models BMID000000142434, a genome-scale metabolic model of Propionibacterium acnes HL096PA1. It holds 27 reactions and 24 genes.
The model assigns no subsystems; reactions are grouped by the KEGG pathway of their KEGG reaction, so a group may be only a fragment of its pathway. Arrows are two-way because the pipeline did not curate directions.

- H2O + L-glutamine zwitterion + 5-phosphoribosyl diphosphate ⇌ diphosphate(3-) + 5-phosphonato-D-ribosylaminium(1-) + L-glutamate in the intracellular. 5-phosphoribosylamine:diphosphate phospho-alpha-D-ribosyltransferase (glutamate-amidating) (EC 2.4.2.14), encoded by PAGK_1884.
- H2O + 2 ATP + L-glutamine zwitterion + bicarbonate ⇌ 2 H(+) + carbamoyl phosphate(2-) + 2 ADP + L-glutamate + phosphate in the intracellular. hydrogen-carbonate:L-glutamine amido-ligase (ADP-forming, carbamate-phosphorylating) (EC 6.3.5.5), encoded by PAGK_1153 or PAGK_1154.
- H(+) + N-carbamoyl-L-aspartate(2-) + phosphate ⇌ carbamoyl phosphate(2-) + L-aspartate(1-) in the intracellular. carbamoyl-phosphate:L-aspartate carbamoyltransferase (EC 2.1.3.2), encoded by PAGK_1156.
- H(+) + IMP(2-) + L-aspartate(1-) + GTP ⇌ 2 H(+) + GDP(2-) + N(6)-(1,2-dicarboxylatoethyl)-AMP(4-) + phosphate in the intracellular. IMP:L-aspartate ligase (GDP-forming) (EC 6.3.4.4), encoded by PAGK_1907.
- AMP + fumarate(2-) ⇌ N(6)-(1,2-dicarboxylatoethyl)-AMP(4-) in the intracellular. N6-(1,2-dicarboxyethyl)AMP AMP-lyase (fumarate-forming) (EC 4.3.2.2), encoded by PAGK_1905.
- NH4(+) + L-aspartate(1-) ⇌ L-asparagine zwitterion + H2O in the intracellular. L-Asparagine amidohydrolase (EC 3.5.1.1, 3.5.1.38, 3.5.5.4), encoded by PAGK_0387.
- H(+) + diphosphate(3-) + AMP + L-asparagine zwitterion ⇌ NH4(+) + ATP + L-aspartate(1-) in the intracellular. L-aspartate:ammonia ligase (AMP-forming) (EC 6.3.1.1, 6.3.5.4), encoded by PAGK_0387.
- H(+) + diphosphate(3-) + AMP + (N(omega)-L-arginino)succinate(1-) ⇌ L-citrulline zwitterion + ATP + L-aspartate(1-) in the intracellular. L-Citrulline:L-aspartate ligase (AMP-forming) (EC 6.3.4.5), encoded by PAGK_2098.
- NH4(+) + fumarate(2-) ⇌ L-aspartate(1-) in the intracellular. L-Aspartate ammonia-lyase (EC 3.5.1.38, 4.3.1.1), encoded by PAGK_0094.
- H2O + ATP + L-glutamine zwitterion + L-aspartate(1-) ⇌ H(+) + diphosphate(3-) + AMP + L-asparagine zwitterion + L-glutamate in the intracellular. L-aspartate:L-glutamine amido-ligase (AMP-forming) (EC 6.3.5.4), encoded by PAGK_0387 or PAGK_1018 or PAGK_1019.
- H(+) + 2-oxoglutarate + L-glutamine zwitterion + NADPH ⇌ NADP(+) + 2 L-glutamate in the intracellular. L-Glutamate:NADP+ oxidoreductase (transaminating) (EC 1.4.1.13), encoded by PAGK_1018 or PAGK_1019 or PAGK_0665 or PAGK_0853.
- H(+) + NADH(2-) + 2-oxoglutarate + L-glutamine zwitterion ⇌ NAD(+) + 2 L-glutamate in the intracellular. L-glutamate:NAD+ oxidoreductase (transaminating) (EC 1.4.1.14), encoded by PAGK_1018 or PAGK_1019 or PAGK_0665 or PAGK_0853.
- H2O + NAD(+) + L-glutamate ⇌ H(+) + NADH(2-) + NH4(+) + 2-oxoglutarate in the intracellular. L-glutamate:NAD+ oxidoreductase (deaminating) (EC 1.4.1.2, 1.4.1.3, 1.4.1.4), encoded by PAGK_0853 or PAGK_0665 or PAGK_1018 or PAGK_1019.
- H2O + NADP(+) + L-glutamate ⇌ H(+) + NH4(+) + 2-oxoglutarate + NADPH in the intracellular. L-Glutamate:NADP+ oxidoreductase (deaminating) (EC 1.4.1.13, 1.4.1.2, 1.4.1.3, 1.4.1.4), encoded by PAGK_0665 or PAGK_0853 or PAGK_1018 or PAGK_1019.
- pyruvate + L-glutamate ⇌ 2-oxoglutarate + L-alanine zwitterion in the intracellular. L-Alanine:2-oxoglutarate aminotransferase (EC 2.6.1.2), encoded by PAGK_2172 or PAGK_2183.
- H2O + L-alanine zwitterion + NAD(+) ⇌ H(+) + NADH(2-) + NH4(+) + pyruvate in the intracellular. L-Alanine:NAD+ oxidoreductase (deaminating) (EC 1.4.1.1), encoded by PAGK_2172 or PAGK_2183.
- 2 H(+) + NADH(2-) + succinate(2-) ⇌ 4-oxobutanoate + H2O + NAD(+) in the intracellular. Succinate-semialdehyde:NAD+ oxidoreductase (EC 1.2.1.16, 1.2.1.24), encoded by PAGK_0076.
- 2 H2O + (S)-1-pyrroline-5-carboxylate + NAD(+) ⇌ H(+) + NADH(2-) + L-glutamate in the intracellular. (S)-1-pyrroline-5-carboxylate:NAD+ oxidoreductase (EC 1.5.1.-, 1.5.1.12), encoded by PAGK_1509.
- H(+) + L-glutamine zwitterion + ADP + phosphate ⇌ NH4(+) + ATP + L-glutamate in the intracellular. L-Glutamate:ammonia ligase (ADP-forming) (EC 6.3.1.2), encoded by PAGK_1457 or PAGK_1464.
- 2 H2O + (S)-1-pyrroline-5-carboxylate + NADP(+) ⇌ H(+) + NADPH + L-glutamate in the intracellular. (S)-1-pyrroline-5-carboxylate:NADP+ oxidoreductase (EC 1.5.1.12), encoded by PAGK_1509.
- L-glutamine zwitterion + beta-D-fructofuranose 6-phosphate(2-) ⇌ 2-ammonio-2-deoxy-D-glucopyranose 6-phosphate(1-) + L-glutamate in the intracellular. L-glutamine:D-fructose-6-phosphate isomerase (deaminating) (EC 2.6.1.16), encoded by PAGK_1722 or PAGK_0493 or PAGK_2070.
- H2O + L-glutamine zwitterion ⇌ NH4(+) + L-glutamate in the intracellular. L-Glutamine amidohydrolase (EC 1.4.1.13, 1.4.7.1, 3.5.1.2, 3.5.1.38, 4.3.3.6, 6.3.5.4, 6.3.5.5), encoded by PAGK_1457 or PAGK_1464.
- 3 H(+) + carbamoyl phosphate(2-) + 2 ADP + phosphate ⇌ CO(2) + NH4(+) + H2O + 2 ATP in the intracellular. Carbon-dioxide:ammonia ligase (ADP-forming,carbamate-phosphorylating) (EC 6.3.4.16), encoded by PAGK_1545.
- 2 H(+) + succinate(2-) + NADPH ⇌ 4-oxobutanoate + H2O + NADP(+) in the intracellular. Succinate-semialdehyde:NADP+ oxidoreductase (EC 1.2.1.16, 1.2.1.79), encoded by PAGK_0076.
- pyruvate + glycine ⇌ L-alanine zwitterion + glyoxylate in the intracellular. L-Alanine:glyoxylate aminotransferase (EC 2.6.1.44), encoded by PAGK_2172 or PAGK_2183.
- pyruvate + L-aspartate(1-) ⇌ L-alanine zwitterion + oxaloacetate in the intracellular. L-alanine:oxaloacetate aminotransferase (EC 2.6.1.12), encoded by PAGK_2172 or PAGK_2183.
- L-argininium(1+) + fumarate(2-) ⇌ (N(omega)-L-arginino)succinate(1-) in the intracellular. 2-(Nomega-L-arginino)succinate arginine-lyase (fumarate-forming) (EC 4.3.2.1), encoded by PAGK_0835.